AGORA 1.03 Fusobacterium varium ATCC 27725: Reactions with no subsystem
Organism: Fusobacterium varium ATCC 27725
6 reactions and 11 genes.

1. ATP synthase (four protons for one ATP)
   ADP [cytosol] + 4 proton [extracellular space] + hydrogenphosphate [cytosol] => ATP [cytosol] + Water [cytosol] + 3 proton [cytosol]
   Genes: (469618.3.peg.1145 and 469618.3.peg.1146 and 469618.3.peg.1147 and 469618.3.peg.1148 and 469618.3.peg.1149 and 469618.3.peg.1150 and 469618.3.peg.1151 and 469618.3.peg.1152) or (469618.3.peg.1145 and 469618.3.peg.1147 and 469618.3.peg.1148 and 469618.3.peg.1149 and 469618.3.peg.1150 and 469618.3.peg.1151 and 469618.3.peg.1152 and 469618.3.peg.2293)

2. Ferricytochrome-c:Fe2+ oxidoreductase
   Fe2+ + Ferricytochrome c => Fe3+ + Ferrocytochrome C  (cytosol)

3. biomass525
   0.0078094 acyl carrier protein + 0.092476 Peptidoglycan polymer (n subunits) + 0.50006 L-alanine + 0.0078094 S-Adenosyl-L-methionine + 0.28827 L-argininium(1+) + 0.23468 L-asparagine + 0.23468 L-aspartate(1-) + 40.1701 ATP + 0.0078094 calcium(2+) + 0.0078094 Chloride + 0.0078094 Coenzyme A + 0.0078094 Co2+ + 0.12988 CTP + 0.0078094 Cu2+ + 0.08898 L-cysteine + 0.011747 dATP + 0.011747 dCTP + 0.011747 dGTP + DNA replication + 0.011747 dTTP + 0.0078094 Flavin adenine dinucleotide oxidized + 0.0078094 Fe2+ + 0.0078094 Fe3+ + 0.25601 L-glutamine + 0.25601 L-glutamate(1-) + 0.5958 Glycine + 0.2091 GTP + 34.7965 Water + 0.092623 L-histidine + 0.28255 L-isoleucine + 0.0078094 potassium + 0.43866 L-leucine + 0.33355 L-lysinium(1+) + 0.14934 L-methionine + 0.0078094 magnesium + 0.0078094 Mn2+ + 0.0078094 Nicotinamide adenine dinucleotide + 0.0078094 Nicotinamide adenine dinucleotide phosphate + 0.18056 L-phenylalanine + 0.21543 L-proline + Protein biosynthesis + 0.0078094 Pyridoxal 5-phosphate + 0.0078094 Riboflavin + RNA transcription + 0.2097 L-serine + 0.0078094 sulfate + 0.24665 L-threonine + 0.055157 L-tryptophan + 0.13425 L-tyrosine + 0.092476 Undecaprenyl diphosphate + 0.14027 UTP + 0.4116 L-valine + 0.0078094 Zinc => 0.092476 Peptidoglycan polymer (n-1 subunits) + 40 ADP + 0.0078094 apoprotein + Produced biomass + 40 proton + 39.9922 hydrogenphosphate + 0.6024 Diphosphate  (cytosol)

4. NADH dehydrogenase (menaquinone-8 & 0 protons)
   proton + Menaquinone 8 + Nicotinamide adenine dinucleotide - reduced => Menaquinol 8 + Nicotinamide adenine dinucleotide  (cytosol)
   Genes: 469618.3.peg.2208 or 469618.3.peg.397

5. NADH dehydrogenase (ubiquinone-8 )
   proton + Nicotinamide adenine dinucleotide - reduced + Ubiquinone-8 => Nicotinamide adenine dinucleotide + Ubiquinol-8  (cytosol)
   Genes: 469618.3.peg.2208 or 469618.3.peg.397

6. NADH dehydrogenase (demethylmenaquinone-8 & 0 protons)
   2-Demethylmenaquinone 8 + proton + Nicotinamide adenine dinucleotide - reduced => 2-Demethylmenaquinol 8 + Nicotinamide adenine dinucleotide  (cytosol)
   Genes: 469618.3.peg.2208 or 469618.3.peg.397